# Biosynthesis of secondary metabolites - Actinomadura sp. WMMB 499 (part 2 of 3)
KEGG pathway actw01110
Organism: Actinomadura sp. WMMB 499 (Prokaryotes > Bacteria > Actinomycetota > Actinomadura)
The steps and any description are KEGG's general ones. This genome's genes are matched to them by orthology.

[dTDP-D-forosamine biosynthesis (module M00802, partly present)]
1. dTDP-4-oxo-6-deoxy-D-glucose <=> dTDP-3,4-dioxo-2,6-dideoxy-D-glucose. dTDP-4-oxo-6-deoxy-D-glucose <=> dTDP-3,4-dioxo-2,6-dideoxy-D-glucose + H2O (R05518, EC 4.2.1.159). Catalysed by dTDP-4-dehydro-6-deoxy-alpha-D-glucopyranose 2,3-dehydratase: F7P10_30175, F7P10_30200.
2. dTDP-3,4-dioxo-2,6-dideoxy-D-glucose <=> dTDP-4-oxo-2,6-dideoxy-D-glucose. dTDP-3,4-dioxo-2,6-dideoxy-D-glucose + NADPH + H+ <=> dTDP-4-oxo-2,6-dideoxy-D-glucose + NADP+ (R05526, EC 1.1.1.384). Catalysed by dTDP-3,4-didehydro-2,6-dideoxy-alpha-D-glucose 3-reductase: F7P10_30180.
3. dTDP-4-oxo-2,6-dideoxy-D-glucose <=> dTDP-4-oxo-2,3,6-trideoxy-D-glucose. dTDP-4-oxo-2,6-dideoxy-D-glucose + Reduced ferredoxin + H+ <=> dTDP-4-oxo-2,3,6-trideoxy-D-glucose + H2O + Oxidized ferredoxin (R08930, EC 4.2.1.164). Catalysed by dTDP-4-dehydro-2,6-dideoxy-D-glucose 3-dehydratase: rfbH (F7P10_30415).
4. dTDP-4-oxo-2,3,6-trideoxy-D-glucose <=> dTDP-4-amino-2,3,4,6-tetradeoxy-D-glucose. Reaction R08931. No gene is listed for this step.
5. dTDP-4-amino-2,3,4,6-tetradeoxy-D-glucose <=> dTDP-D-forosamine. Reaction R08932. No gene is listed for this step.

[Ergothioneine biosynthesis, bacteria, histidine => ergothioneine (module M01062, partly present)]
1. L-Glutamate + L-Cysteine => gamma-L-Glutamyl-L-cysteine. ATP + L-Glutamate + L-Cysteine <=> ADP + Orthophosphate + gamma-L-Glutamyl-L-cysteine (R00894, EC 6.3.2.2). Catalysed by glutamate---cysteine ligase: egtA (F7P10_32750).
2. New starting compound: L-Histidine => Hercynine. L-Histidine + 3 S-Adenosyl-L-methionine + H+ <=> Hercynine + 3 S-Adenosyl-L-homocysteine (R01169, EC 2.1.1.44). Catalysed by L-histidine Nalpha-methyltransferase: egtD (F7P10_32765).
3. gamma-L-Glutamyl-L-cysteine + Hercynine => gamma-L-Glutamyl-S-(hercyn-2-yl)-L-cysteine S-oxide. Hercynine + gamma-L-Glutamyl-L-cysteine + Oxygen <=> gamma-L-Glutamyl-S-(hercyn-2-yl)-L-cysteine S-oxide + H2O (R11013, EC 1.14.99.50). Catalysed by gamma-glutamyl hercynylcysteine S-oxide synthase: F7P10_32755.
4. gamma-L-Glutamyl-S-(hercyn-2-yl)-L-cysteine S-oxide => S-(Hercyn-2-yl)-L-cysteine S-oxide. gamma-L-Glutamyl-S-(hercyn-2-yl)-L-cysteine S-oxide + H2O <=> S-(Hercyn-2-yl)-L-cysteine S-oxide + L-Glutamate (R11021, EC 3.5.1.118). Catalysed by gamma-glutamyl hercynylcysteine S-oxide hydrolase: egtC (F7P10_32760).
5. S-(Hercyn-2-yl)-L-cysteine S-oxide => Ergothioneine. Reaction R11023. No gene is listed for this step.

[dTDP-L-Rha biosynthesis, Glc-1P => dTDP-L-Rha (module M00793, partly present)]
1. D-Glucose 1-phosphate <=> dTDP-glucose. dTTP + D-Glucose 1-phosphate <=> Diphosphate + dTDP-glucose (R02328, EC 2.7.7.24). Catalysed by glucose-1-phosphate thymidylyltransferase: F7P10_19330, rfbA (F7P10_30170).
2. dTDP-glucose <=> dTDP-4-oxo-6-deoxy-D-glucose. dTDP-glucose <=> dTDP-4-oxo-6-deoxy-D-glucose + H2O (R06513, EC 4.2.1.46). Catalysed by dTDP-glucose 4,6-dehydratase: rfbB (F7P10_19400), rfbB (F7P10_30420).
3. dTDP-4-oxo-6-deoxy-D-glucose <=> dTDP-4-dehydro-beta-L-rhamnose. Reaction R06514. No gene is listed for this step.
4. dTDP-4-dehydro-beta-L-rhamnose <=> dTDP-L-rhamnose. Reaction R02777. No gene is listed for this step.

[Further reactions]
Obtusifoliol <=> 4alpha-Methyl-5alpha-ergosta-8,14,24(28)-trien-3beta-ol. Obtusifoliol + 3 [Reduced NADPH---hemoprotein reductase] + 3 Oxygen <=> 4alpha-Methyl-5alpha-ergosta-8,14,24(28)-trien-3beta-ol + Formate + 3 [Oxidized NADPH---hemoprotein reductase] + 4 H2O (R05731, EC 1.14.14.154). Catalysed by sterol 14alpha-demethylase: F7P10_05445.
Lanosterol <=> 4,4-Dimethyl-5alpha-cholesta-8,14,24-trien-3beta-ol. Lanosterol + 3 [Reduced NADPH---hemoprotein reductase] + 3 Oxygen <=> 4,4-Dimethyl-5alpha-cholesta-8,14,24-trien-3beta-ol + Formate + 3 [Oxidized NADPH---hemoprotein reductase] + 4 H2O (R05640, EC 1.14.14.154). Catalysed by sterol 14alpha-demethylase: F7P10_05445.
OPC8-CoA <=> trans-2-Enoyl-OPC8-CoA. OPC8-CoA + FAD <=> trans-2-Enoyl-OPC8-CoA + FADH2 (R07888, EC 1.3.3.6). Catalysed by acyl-CoA oxidase: F7P10_00150.
3-Oxo-OPC8-CoA <=> OPC6-CoA. OPC6-CoA + Acetyl-CoA <=> CoA + 3-Oxo-OPC8-CoA (R07891, EC 2.3.1.16). Catalysed by acetyl-CoA acyltransferase: F7P10_04260, F7P10_05685, F7P10_09500, F7P10_14910, F7P10_31240, F7P10_38215.
OPC6-CoA <=> trans-2-Enoyl-OPC6-CoA. OPC6-CoA + FAD <=> trans-2-Enoyl-OPC6-CoA + FADH2 (R07892, EC 1.3.3.6). Catalysed by acyl-CoA oxidase: F7P10_00150.
3-Oxo-OPC6-CoA <=> OPC4-CoA. OPC4-CoA + Acetyl-CoA <=> CoA + 3-Oxo-OPC6-CoA (R07895, EC 2.3.1.16). Catalysed by acetyl-CoA acyltransferase: F7P10_04260, F7P10_05685, F7P10_09500, F7P10_14910, F7P10_31240, F7P10_38215.
OPC4-CoA <=> trans-2-Enoyl-OPC4-CoA. OPC4-CoA + FAD <=> trans-2-Enoyl-OPC4-CoA + FADH2 (R07896, EC 1.3.3.6). Catalysed by acyl-CoA oxidase: F7P10_00150.
3-Oxo-OPC4-CoA <=> (+)-7-Isojasmonic acid CoA. (+)-7-Isojasmonic acid CoA + Acetyl-CoA <=> CoA + 3-Oxo-OPC4-CoA (R07899, EC 2.3.1.16). Catalysed by acetyl-CoA acyltransferase: F7P10_04260, F7P10_05685, F7P10_09500, F7P10_14910, F7P10_31240, F7P10_38215.
Acetyl-CoA <=> Acetoacetyl-CoA. 2 Acetyl-CoA <=> CoA + Acetoacetyl-CoA (R00238, EC 2.3.1.16, 2.3.1.9). Catalysed by acetyl-CoA C-acetyltransferase: F7P10_12955, F7P10_14860, F7P10_22245, F7P10_26220, F7P10_27385, F7P10_28495, F7P10_29425, F7P10_30080, F7P10_32455, F7P10_38590, F7P10_39305; acetyl-CoA acyltransferase: F7P10_04260, F7P10_05685, F7P10_09500, F7P10_14910, F7P10_31240, F7P10_38215.
Acetoacetyl-CoA + Acetyl-CoA <=> (S)-3-Hydroxy-3-methylglutaryl-CoA. (S)-3-Hydroxy-3-methylglutaryl-CoA + CoA <=> Acetyl-CoA + H2O + Acetoacetyl-CoA (R01978, EC 2.3.3.10). Catalysed by hydroxymethylglutaryl-CoA synthase: F7P10_29420.
2-Amino-2-deoxyisochorismate <=> (5S,6S)-6-Amino-5-hydroxycyclohexa-1,3-diene-1-carboxylate. 2-Amino-2-deoxyisochorismate + H2O <=> (5S,6S)-6-Amino-5-hydroxycyclohexa-1,3-diene-1-carboxylate + Pyruvate (R11463, EC 3.3.2.15). Catalysed by trans-2,3-dihydro-3-hydroxyanthranilic acid synthase: F7P10_05705.
D-Ribulose 1,5-bisphosphate <=> 2-Phosphoglycolate + 3-Phospho-D-glycerate. D-Ribulose 1,5-bisphosphate + Oxygen <=> 3-Phospho-D-glycerate + 2-Phosphoglycolate (R03140, EC 4.1.1.39). Catalysed by ribulose-bisphosphate carboxylase large chain: F7P10_06970; ribulose-bisphosphate carboxylase small chain: F7P10_06965.
2-Phosphoglycolate <=> Glycolate. 2-Phosphoglycolate + H2O <=> Glycolate + Orthophosphate (R01334, EC 3.1.3.18). Catalysed by phosphoglycolate phosphatase: F7P10_13090, F7P10_25875.
Glycolate + Oxygen <=> Glyoxylate + Hydrogen peroxide (R00475, EC 1.1.3.15). Catalysed by glycolate dehydrogenase FAD-linked subunit: F7P10_09935, F7P10_35290; glycolate dehydrogenase FAD-binding subunit: F7P10_35285; glycolate dehydrogenase iron-sulfur subunit: F7P10_35280.
Hydrogen peroxide <=> Oxygen. 2 Hydrogen peroxide <=> Oxygen + 2 H2O (R00009, EC 1.11.1.6). Catalysed by catalase: F7P10_21240, F7P10_21620, F7P10_37725.
Glyoxylate + L-Glutamate <=> 2-Oxoglutarate + Glycine. Glycine + 2-Oxoglutarate <=> Glyoxylate + L-Glutamate (R00372, EC 2.6.1.-). Catalysed by 2-aminoadipate transaminase: F7P10_20605.
Glycine <=> L-Serine. 5,10-Methylenetetrahydrofolate + Glycine + H2O <=> Tetrahydrofolate + L-Serine (R00945, EC 2.1.2.1). Catalysed by glycine hydroxymethyltransferase: F7P10_01415, F7P10_27680.
Glycine <=> Ammonia. Glycine + Tetrahydrofolate + NAD+ <=> 5,10-Methylenetetrahydrofolate + Ammonia + CO2 + NADH + H+ (R01221, EC 1.4.1.27). Catalysed by glycine cleavage system P protein (glycine dehydrogenase): gcvP (F7P10_41485); dihydrolipoyl dehydrogenase: lpdA (F7P10_27960), lpdA (F7P10_36175); glycine cleavage system T protein (aminomethyltransferase): gcvT (F7P10_27690); glycine cleavage system H protein: gcvH (F7P10_27685).
2-Polyprenyl-6-hydroxyphenol <=> 2-Polyprenyl-6-methoxyphenol. 2-Polyprenyl-6-hydroxyphenol + S-Adenosyl-L-methionine <=> 2-Polyprenyl-6-methoxyphenol + S-Adenosyl-L-homocysteine (R08769, EC 2.1.1.222). Catalysed by 2-polyprenyl-6-hydroxyphenyl methylase / 3-demethylubiquinone-9 3-methyltransferase: F7P10_28635.
2-Methoxy-6-all-trans-polyprenyl-1,4-benzoquinol <=> 5-Methoxy-2-methyl-3-(all-trans-polyprenyl)benzene-1,4-diol. S-Adenosyl-L-methionine + 2-Methoxy-6-all-trans-polyprenyl-1,4-benzoquinol <=> S-Adenosyl-L-homocysteine + 5-Methoxy-2-methyl-3-(all-trans-polyprenyl)benzene-1,4-diol (R09737, EC 2.1.1.201). Catalysed by demethylmenaquinone methyltransferase / 2-methoxy-6-polyprenyl-1,4-benzoquinol methylase: F7P10_24365.
3-Demethylubiquinol <=> Ubiquinol. S-Adenosyl-L-methionine + 3-Demethylubiquinol <=> S-Adenosyl-L-homocysteine + Ubiquinol (R12657, EC 2.1.1.64). Catalysed by 2-polyprenyl-6-hydroxyphenyl methylase / 3-demethylubiquinone-9 3-methyltransferase: F7P10_28635.
D-Fructose 6-phosphate <=> D-Mannose 6-phosphate. D-Mannose 6-phosphate <=> D-Fructose 6-phosphate (R00772, EC 5.3.1.8). Catalysed by mannose-6-phosphate isomerase: F7P10_41085; glucose/mannose-6-phosphate isomerase: F7P10_11760.
D-Mannose 6-phosphate <=> D-Mannose 1-phosphate (R01818, EC 5.4.2.8). Catalysed by phosphomannomutase: F7P10_11770, F7P10_12430; mannose-1-phosphate guanylyltransferase / phosphomannomutase: F7P10_41445.
D-Mannose 1-phosphate <=> GDP-mannose. GTP + D-Mannose 1-phosphate <=> Diphosphate + GDP-mannose (R00885, EC 2.7.7.13). Catalysed by mannose-1-phosphate guanylyltransferase: F7P10_11895; mannose-1-phosphate guanylyltransferase / phosphomannomutase: F7P10_41445.
Tetracycline <=> Chlortetracycline. Tetracycline + FADH2 + Cl- + Oxygen + H+ <=> Chlortetracycline + FAD + 2 H2O (R11478, EC 1.14.19.49). Catalysed by tetracycline 7-halogenase / FADH2 O2-dependent halogenase: F7P10_30225.
Indoleglycerol phosphate <=> Indole. Indoleglycerol phosphate <=> Indole + D-Glyceraldehyde 3-phosphate (R02340, EC 4.2.1.20). Catalysed by tryptophan synthase alpha chain: F7P10_37285; tryptophan synthase beta chain: trpB.
L-Methionine <=> S-Adenosyl-L-methionine. Orthophosphate + Diphosphate + S-Adenosyl-L-methionine <=> ATP + L-Methionine + H2O (R00177, EC 2.5.1.6). Catalysed by S-adenosylmethionine synthetase: F7P10_36700.
L-4-Hydroxyphenylglycine + L-Arginine + L-Serine <=> Nocardicin G. 5 ATP + 3 L-4-Hydroxyphenylglycine + L-Arginine + L-Serine + H2O <=> 5 AMP + 5 Diphosphate + Nocardicin G + L-4-Hydroxyphenylglycyl-L-arginine (R10880). Catalysed by MbtH protein: F7P10_04515, F7P10_10100, F7P10_33420.
L-Tryptophan <=> Tryptamine. L-Tryptophan <=> Tryptamine + CO2 (R00685, EC 4.1.1.105, 4.1.1.28). Catalysed by aromatic-L-amino-acid/L-tryptophan decarboxylase: F7P10_39865.
Monodechloroaminopyrrolnitrin <=> Aminopyrrolnitrin. Monodechloroaminopyrrolnitrin + FADH2 + Cl- + Oxygen + H+ <=> Aminopyrrolnitrin + FAD + 2 H2O (R11106, EC 1.14.19.-). Catalysed by tetracycline 7-halogenase / FADH2 O2-dependent halogenase: F7P10_30225.
Fe-coproporphyrin III <=> Heme. Fe-coproporphyrin III + 2 Hydrogen peroxide <=> Heme + 2 CO2 + 4 H2O (R11522, EC 1.3.98.5). Catalysed by hydrogen peroxide-dependent heme synthase: F7P10_05595.
L-Arogenate <=> L-Phenylalanine. L-Arogenate <=> L-Phenylalanine + H2O + CO2 (R00691, EC 4.2.1.51). Catalysed by prephenate dehydratase: pheA.
O-Acetyl-L-serine + Hydrogen sulfide <=> L-Cysteine. O-Acetyl-L-serine + Hydrogen sulfide <=> L-Cysteine + Acetate (R00897, EC 2.5.1.47). Catalysed by cysteine synthase: F7P10_27705.
3-Dehydroshikimate <=> 3,4-Dihydroxybenzoate. 3-Dehydroshikimate <=> 3,4-Dihydroxybenzoate + H2O (R01627, EC 4.2.1.118). Catalysed by 3-dehydroshikimate dehydratase: F7P10_06435.
trans,trans-Farnesyl diphosphate <=> (1E,4S,5E,7R)-Germacra-1(10),5-dien-11-ol. trans,trans-Farnesyl diphosphate + H2O <=> (1E,4S,5E,7R)-Germacra-1(10),5-dien-11-ol + Diphosphate (R07647, EC 4.2.3.22). Catalysed by germacradienol/geosmin synthase: F7P10_28090.
(1E,4S,5E,7R)-Germacra-1(10),5-dien-11-ol <=> Geosmin. (1E,4S,5E,7R)-Germacra-1(10),5-dien-11-ol + H2O <=> Geosmin + Acetone (R09487, EC 4.1.99.16). Catalysed by germacradienol/geosmin synthase: F7P10_28090.
Lanosterol <=> 4,4-Dimethyl-5alpha-cholesta-8,14,24-trien-3beta-ol. Lanosterol + 6 Reduced ferredoxin + 6 H+ + 3 Oxygen <=> 4,4-Dimethyl-5alpha-cholesta-8,14,24-trien-3beta-ol + Formate + 6 Oxidized ferredoxin + 4 H2O (R12323, EC 1.14.15.36). Catalysed by sterol 14alpha-demethylase: F7P10_05445.
Acyl-carrier protein + Malonyl-CoA <=> Malonyl-[acyl-carrier protein]. Malonyl-CoA + Acyl-carrier protein <=> CoA + Malonyl-[acyl-carrier protein] (R01626, EC 2.3.1.39). Catalysed by [acyl-carrier-protein] S-malonyltransferase: F7P10_07125.
Ultra-long-chain mono-unsaturated trans-2-enoyl-[acyl-carrier protein] <=> Ultra-long-chain mono-unsaturated acyl-[acyl-carrier protein]. Ultra-long-chain mono-unsaturated acyl-[acyl-carrier protein] + NAD+ <=> Ultra-long-chain mono-unsaturated trans-2-enoyl-[acyl-carrier protein] + NADH + H+ (R13269, EC 1.3.1.118). Catalysed by meromycolic acid enoyl-[acyl-carrier protein] reductase: fabI (F7P10_00815).
Ultra-long-chain di-unsaturated trans-2-enoyl-[acyl-carrier protein] <=> Ultra-long-chain di-unsaturated acyl-[acyl-carrier protein]. Ultra-long-chain di-unsaturated acyl-[acyl-carrier protein] + NAD+ <=> Ultra-long-chain di-unsaturated trans-2-enoyl-[acyl-carrier protein] + NADH + H+ (R13273, EC 1.3.1.118). Catalysed by meromycolic acid enoyl-[acyl-carrier protein] reductase: fabI.
Malonyl-CoA <=> 3,5-Dihydroxyphenylacetyl-CoA. 4 Malonyl-CoA <=> 3,5-Dihydroxyphenylacetyl-CoA + 3 CoA + 4 CO2 + H2O (R06625, EC 2.3.1.246). Catalysed by 3,5-dihydroxyphenylacetyl-CoA synthase: F7P10_10120.
3,5-Dihydroxyphenylacetyl-CoA <=> 3,5-Dihydroxyphenylglyoxylate. 3,5-Dihydroxyphenylacetyl-CoA + Oxygen <=> 3,5-Dihydroxyphenylglyoxylate + CoA (R06624, EC 1.13.11.80). Catalysed by (3,5-dihydroxyphenyl)acetyl-CoA 1,2-dioxygenase: F7P10_10110.
Acetyl-CoA <=> Malonyl-CoA. ATP + Acetyl-CoA + HCO3- <=> ADP + Orthophosphate + Malonyl-CoA (R00742, EC 6.4.1.2). Catalysed by acetyl-CoA carboxylase, biotin carboxylase subunit: F7P10_32080; acetyl-CoA/propionyl-CoA/long-chain acyl-CoA carboxylase, biotin carboxylase, biotin carboxyl carrier protein: F7P10_12400.
Acetaldehyde <=> Acetate. Acetaldehyde + NAD+ + H2O <=> Acetate + NADH + H+ (R00710, EC 1.2.1.3). Catalysed by aldehyde dehydrogenase (NAD+): F7P10_03165, F7P10_03190, F7P10_05025, F7P10_05430, F7P10_08205, F7P10_12460, F7P10_25560, F7P10_38090, F7P10_38390.
Acetate <=> Acetyl-CoA. ATP + Acetate + CoA <=> AMP + Diphosphate + Acetyl-CoA (R00235, EC 6.2.1.1). Catalysed by acetyl-CoA synthetase: acs (F7P10_21405), F7P10_22180.
Propanoyl-CoA + Acetyl-CoA <=> 2-Methylacetoacetyl-CoA. Propanoyl-CoA + Acetyl-CoA <=> CoA + 2-Methylacetoacetyl-CoA (R00927, EC 2.3.1.16). Catalysed by acetyl-CoA acyltransferase: F7P10_04260, F7P10_05685, F7P10_09500, F7P10_14910, F7P10_31240, F7P10_38215.
cis-beta-D-Glucosyl-2-hydroxycinnamate <=> cis-2-Hydroxycinnamate. cis-beta-D-Glucosyl-2-hydroxycinnamate + H2O <=> cis-2-Hydroxycinnamate + D-Glucose (R04998, EC 3.2.1.21). Catalysed by beta-glucosidase: F7P10_06310, F7P10_06470, F7P10_09045, F7P10_14520, F7P10_20005, F7P10_23795, F7P10_26780, F7P10_36560; beta-glucosidase: F7P10_06280, F7P10_06320, F7P10_09305, F7P10_14420, F7P10_14510, F7P10_29030.
3-Hydroxyhexadeca-4,6,8,10,12,14-hexaenoyl-[acp] <=> 1,3,5,7,9,11,13-Pentadecaheptaene. 3-Hydroxyhexadeca-4,6,8,10,12,14-hexaenoyl-[acp] <=> 1,3,5,7,9,11,13-Pentadecaheptaene + CO2 + Acyl-carrier protein (R11436). Catalysed by enediyne core biosynthesis thioesterase: F7P10_19160.
Malonyl-CoA <=> Dodecanoyl-[acyl-carrier protein]. Malonyl-CoA + Acetyl-CoA <=> Dodecanoyl-[acyl-carrier protein] (R11671). Catalysed by 3-oxoacyl-[acyl-carrier protein] reductase: F7P10_00820, F7P10_00850, F7P10_03035, F7P10_10700, F7P10_12890, fabG (F7P10_14865), F7P10_21755, F7P10_23440, fabG (F7P10_38540), F7P10_39295; enoyl-[acyl-carrier protein] reductase I: fabI (F7P10_16305); [acyl-carrier-protein] S-malonyltransferase: F7P10_07125.
L-Aspartate <=> Oxaloacetate. L-Aspartate + 2-Oxoglutarate <=> Oxaloacetate + L-Glutamate (R00355, EC 2.6.1.1). Catalysed by aspartate aminotransferase: F7P10_24810, F7P10_40545.
Phosphoenolpyruvate + Glycerone <=> Pyruvate + Glycerone phosphate (R01012, EC 2.7.1.121). Catalysed by phosphoenolpyruvate---glycerone phosphotransferase subunit DhaK: dhaK (F7P10_12780).
Glycerone phosphate <=> sn-Glycerol 1-phosphate. sn-Glycerol 1-phosphate + NAD+ <=> Glycerone phosphate + NADH + H+ (R05679, EC 1.1.1.261). Catalysed by glycerol-1-phosphate dehydrogenase [NAD(P)+]: F7P10_12075.
Glycerone phosphate <=> sn-Glycerol 1-phosphate. sn-Glycerol 1-phosphate + NADP+ <=> Glycerone phosphate + NADPH + H+ (R05680, EC 1.1.1.261). Catalysed by glycerol-1-phosphate dehydrogenase [NAD(P)+]: F7P10_12075.
Pyruvate <=> Phosphoenolpyruvate. ATP + Pyruvate <=> ADP + Phosphoenolpyruvate (R00200, EC 2.7.1.40). Catalysed by pyruvate kinase: pyk (F7P10_37355).
Pyruvate <=> Acetyl-CoA. Pyruvate + CoA + NAD+ <=> Acetyl-CoA + CO2 + NADH + H+ (R00209, EC 1.2.1.104). Catalysed by pyruvate dehydrogenase E1 component subunit alpha: pdhA (F7P10_06385); pyruvate dehydrogenase E1 component subunit beta: F7P10_06390; pyruvate dehydrogenase E1 component: aceE (F7P10_07035); dihydrolipoyl dehydrogenase: lpdA; pyruvate dehydrogenase E2 component (dihydrolipoyllysine-residue acetyltransferase): F7P10_06395, sucB (F7P10_36170).
Pyruvate <=> Acetyl-CoA. 2 Reduced ferredoxin + Acetyl-CoA + CO2 + 2 H+ <=> 2 Oxidized ferredoxin + Pyruvate + CoA (R01196, EC 1.2.7.11). Catalysed by 2-oxoglutarate/2-oxoacid ferredoxin oxidoreductase subunit alpha: F7P10_24605; 2-oxoglutarate/2-oxoacid ferredoxin oxidoreductase subunit beta: F7P10_24600.
Oxaloacetate <=> Phosphoenolpyruvate. GTP + Oxaloacetate <=> GDP + Phosphoenolpyruvate + CO2 (R00431, EC 4.1.1.32). Catalysed by phosphoenolpyruvate carboxykinase (GTP): F7P10_37655.
Oxaloacetate <=> Phosphoenolpyruvate. ITP + Oxaloacetate <=> IDP + Phosphoenolpyruvate + CO2 (R00726, EC 4.1.1.32). Catalysed by phosphoenolpyruvate carboxykinase (GTP): F7P10_37655.
Feruloyl-CoA <=> 4-Hydroxy-3-methoxyphenyl-beta-hydroxypropanoyl-CoA. Feruloyl-CoA + H2O <=> 4-Hydroxy-3-methoxyphenyl-beta-hydroxypropanoyl-CoA (R05772, EC 4.1.2.61). Catalysed by feruloyl-CoA hydratase/lyase: F7P10_10885.
4-Hydroxy-3-methoxyphenyl-beta-hydroxypropanoyl-CoA <=> 4-Hydroxy-3-methoxy-benzaldehyde. 4-Hydroxy-3-methoxyphenyl-beta-hydroxypropanoyl-CoA <=> 4-Hydroxy-3-methoxy-benzaldehyde + Acetyl-CoA (R05773, EC 4.1.2.61). Catalysed by feruloyl-CoA hydratase/lyase: F7P10_10885.
Sinapyl alcohol <=> Syringyl lignin (R03919, EC 1.11.1.21). Catalysed by catalase-peroxidase: katG (F7P10_15535).
3,4-Dihydroxy-L-phenylalanine <=> Dopamine. 3,4-Dihydroxy-L-phenylalanine <=> Dopamine + CO2 (R02080, EC 4.1.1.28). Catalysed by aromatic-L-amino-acid/L-tryptophan decarboxylase: F7P10_39865.
Dopamine <=> 3,4-Dihydroxyphenylacetaldehyde. Dopamine + H2O + Oxygen <=> 3,4-Dihydroxyphenylacetaldehyde + Ammonia + Hydrogen peroxide (R04300, EC 1.4.3.21, 1.4.3.4). Catalysed by monoamine oxidase: F7P10_35715; primary-amine oxidase: F7P10_35525.
4-Hydroxyphenylglyoxylate <=> L-4-Hydroxyphenylglycine. 4-Hydroxyphenylglyoxylate + L-Tyrosine <=> L-4-Hydroxyphenylglycine + 3-(4-Hydroxyphenyl)pyruvate (R06626, EC 2.6.1.103). Catalysed by (S)-3,5-dihydroxyphenylglycine transaminase: F7P10_10130.
L-Tyrosine <=> 3-(4-Hydroxyphenyl)pyruvate. L-Tyrosine + 2-Oxoglutarate <=> 3-(4-Hydroxyphenyl)pyruvate + L-Glutamate (R00734, EC 2.6.1.1, 2.6.1.9). Catalysed by aspartate aminotransferase: F7P10_24810, F7P10_40545; histidinol-phosphate aminotransferase: F7P10_08660, hisC, F7P10_37175.
L-Tyrosine <=> Tyramine. L-Tyrosine <=> Tyramine + CO2 (R00736, EC 4.1.1.28). Catalysed by aromatic-L-amino-acid/L-tryptophan decarboxylase: F7P10_39865.
Coniferyl alcohol <=> Guaiacyl lignin (R02596, EC 1.11.1.21). Catalysed by catalase-peroxidase: katG.
4-Coumaryl alcohol <=> p-Hydroxyphenyl lignin (R04007, EC 1.11.1.21). Catalysed by catalase-peroxidase: katG.
Isopentenyl diphosphate + Geranyl diphosphate <=> 2-cis,6-trans-Farnesyl diphosphate. Geranyl diphosphate + Isopentenyl diphosphate <=> 2-cis,6-trans-Farnesyl diphosphate + Diphosphate (R08528, EC 2.5.1.68). Catalysed by short-chain Z-isoprenyl diphosphate synthase: F7P10_30545.
2-cis,6-trans-Farnesyl diphosphate <=> trans,polycis-Polyprenyl diphosphate. 2-cis,6-trans-Farnesyl diphosphate + n Isopentenyl diphosphate <=> n Diphosphate + trans,polycis-Polyprenyl diphosphate (R09731, EC 2.5.1.88). Catalysed by trans,polycis-polyprenyl diphosphate synthase: F7P10_35510.
Dimethylallyl diphosphate <=> tRNA containing 6-isopentenyladenosine. Dimethylallyl diphosphate + tRNA adenine <=> Diphosphate + tRNA containing 6-isopentenyladenosine (R01122, EC 2.5.1.75). Catalysed by tRNA dimethylallyltransferase: miaA (F7P10_35235).
Dimethylallyl diphosphate <=> 1-Hydroxy-2-methyl-2-butenyl 4-diphosphate. Dimethylallyl diphosphate + 2 Oxidized ferredoxin + H2O <=> 1-Hydroxy-2-methyl-2-butenyl 4-diphosphate + 2 Reduced ferredoxin + 2 H+ (R08210, EC 1.17.7.4). Catalysed by 4-hydroxy-3-methylbut-2-en-1-yl diphosphate reductase: F7P10_30645.
Menaquinone <=> Menaquinol. Menaquinone + H+ + NADH <=> Menaquinol + NAD+ (R02964, EC 1.6.5.2). Catalysed by NAD(P)H dehydrogenase (quinone): F7P10_11695; NAD(P)H dehydrogenase (quinone): wrbA (F7P10_21005).
6-Amino-6-deoxyfutalosine <=> Futalosine. 6-Amino-6-deoxyfutalosine + H2O <=> Futalosine + Ammonia (R10695, EC 3.5.4.40). Catalysed by aminodeoxyfutalosine deaminase: F7P10_41115.
2,3-Dihydroxybenzoate <=> Enterochelin. 6 ATP + 3 2,3-Dihydroxybenzoate + 3 L-Serine <=> Enterochelin + 6 AMP + 6 Diphosphate (R07644, EC 6.3.2.14). Catalysed by 2,3-dihydroxybenzoate---[aryl-carrier protein] ligase: F7P10_33410; L-serine---[L-seryl-carrier protein] ligase: F7P10_04545.
Phylloquinol <=> Phylloquinone. Phylloquinone + NADH + H+ <=> Phylloquinol + NAD+ (R03816, EC 1.6.5.2). Catalysed by NAD(P)H dehydrogenase (quinone): F7P10_11695; NAD(P)H dehydrogenase (quinone): wrbA.
L-Valine <=> 3-Methyl-2-oxobutanoic acid. L-Valine + Pyruvate <=> 3-Methyl-2-oxobutanoic acid + L-Alanine (R01215, EC 2.6.1.66). Catalysed by alanine-synthesizing transaminase: F7P10_07755.
L-Valine <=> 3-Methyl-2-oxobutanoic acid. L-Valine + H2O + NAD+ <=> 3-Methyl-2-oxobutanoic acid + Ammonia + NADH + H+ (R01434, EC 1.4.1.23). Catalysed by valine dehydrogenase (NAD+): F7P10_23015.
2-Oxoglutarate <=> Succinyl-CoA. 2 Reduced ferredoxin + Succinyl-CoA + CO2 + 2 H+ <=> 2 Oxidized ferredoxin + 2-Oxoglutarate + CoA (R01197, EC 1.2.7.11, 1.2.7.3). Catalysed by 2-oxoglutarate/2-oxoacid ferredoxin oxidoreductase subunit alpha: F7P10_24605; 2-oxoglutarate/2-oxoacid ferredoxin oxidoreductase subunit beta: F7P10_24600.
2-Oxoglutarate <=> Succinyl-CoA. 2-Oxoglutarate + CoA + NAD+ <=> Succinyl-CoA + CO2 + NADH + H+ (R08549, EC 1.2.1.105). Catalysed by dihydrolipoyl dehydrogenase: lpdA; multifunctional 2-oxoglutarate metabolism enzyme: F7P10_32280.
L-Glutamate <=> 2-Oxoglutarate. 2 L-Glutamate + NADP+ <=> L-Glutamine + 2-Oxoglutarate + NADPH + H+ (R00114, EC 1.4.1.13). Catalysed by glutamate synthase (NADPH) large chain: gltB (F7P10_37325); glutamate synthase (NADPH) small chain: F7P10_37330.
L-Glutamate <=> L-Glutamyl 5-phosphate. ATP + L-Glutamate <=> ADP + L-Glutamyl 5-phosphate (R00239, EC 2.7.2.11). Catalysed by glutamate 5-kinase: F7P10_07845.
L-Glutamate <=> N-Acetyl-L-glutamate. Acetyl-CoA + L-Glutamate <=> CoA + N-Acetyl-L-glutamate (R00259, EC 2.3.1.1). Catalysed by amino-acid N-acetyltransferase: F7P10_16615; glutamate N-acetyltransferase / amino-acid N-acetyltransferase: argJ (F7P10_40370); N-acetylglutamate synthase: F7P10_07475.
N-Acetyl-L-glutamate <=> N-Acetyl-L-glutamate 5-phosphate. ATP + N-Acetyl-L-glutamate <=> ADP + N-Acetyl-L-glutamate 5-phosphate (R02649, EC 2.7.2.8). Catalysed by acetylglutamate kinase: argB (F7P10_40375).
L-Glutamate + L-Aspartate 4-semialdehyde <=> 2-Oxoglutarate + L-2,4-Diaminobutanoate (R06977, EC 2.6.1.76). Catalysed by diaminobutyrate-2-oxoglutarate transaminase: ectB (F7P10_37540).
Uroporphyrinogen I <=> Coproporphyrinogen I. Uroporphyrinogen I <=> Coproporphyrinogen I + 4 CO2 (R04972, EC 4.1.1.37). Catalysed by uroporphyrinogen decarboxylase: hemE.
Coproporphyrinogen III <=> Coproporphyrin III. Coproporphyrinogen III + 3 Oxygen <=> Coproporphyrin III + 3 Hydrogen peroxide (R04178, EC 1.3.3.15). Catalysed by protoporphyrinogen/coproporphyrinogen III oxidase: hemG, F7P10_17230.
Protoporphyrin <=> Magnesium protoporphyrin. ATP + Protoporphyrin + Magnesium cation + H2O <=> ADP + Orthophosphate + Magnesium protoporphyrin + 2 H+ (R03877, EC 6.6.1.1). Catalysed by magnesium chelatase subunit D: F7P10_08700, F7P10_19610; magnesium chelatase subunit I: F7P10_19615, F7P10_30150.
Heme <=> Heme O. Heme + H2O + trans,trans-Farnesyl diphosphate <=> Heme O + Diphosphate (R07411, EC 2.5.1.141). Catalysed by heme o synthase: F7P10_01195.
Heme O <=> Heme A. Heme O + H2O + 2 Acceptor <=> Heme A + 2 Reduced acceptor (R07412, EC 1.17.99.9). Catalysed by heme a synthase: F7P10_01185.
Heme <=> Biliverdin. Heme + 6 Reduced ferredoxin + 3 Oxygen + 6 H+ <=> Biliverdin + Fe2+ + CO + 6 Oxidized ferredoxin + 3 H2O (R11579, EC 1.14.15.20). Catalysed by heme oxygenase (biliverdin-producing, ferredoxin): F7P10_15815.
3-Phospho-D-glycerate <=> 3-Phospho-D-glyceroyl phosphate. ATP + 3-Phospho-D-glycerate <=> ADP + 3-Phospho-D-glyceroyl phosphate (R01512, EC 2.7.2.3). Catalysed by phosphoglycerate kinase: F7P10_01455.
3-Phospho-D-glycerate <=> 3-Phosphonooxypyruvate. 3-Phospho-D-glycerate + NAD+ <=> 3-Phosphonooxypyruvate + NADH + H+ (R01513, EC 1.1.1.95). Catalysed by D-3-phosphoglycerate dehydrogenase / 2-oxoglutarate reductase: F7P10_16070, F7P10_33200.
L-Serine <=> Pyruvate. L-Serine <=> Pyruvate + Ammonia (R00220, EC 4.3.1.17, 4.3.1.19). Catalysed by L-serine dehydratase: F7P10_27675; threonine dehydratase: F7P10_04775, F7P10_11450, F7P10_24355, F7P10_30430.
L-Serine <=> O-Phospho-L-serine. O-Phospho-L-serine + H2O <=> L-Serine + Orthophosphate (R00582, EC 3.1.3.3). Catalysed by phosphoserine phosphatase: serB (F7P10_21500).
O-Phospho-L-serine <=> 3-Phosphonooxypyruvate. O-Phospho-L-serine + 2-Oxoglutarate <=> 3-Phosphonooxypyruvate + L-Glutamate (R04173, EC 2.6.1.52). Catalysed by phosphoserine aminotransferase: F7P10_13005.
L-Serine <=> L-Cysteine. L-Serine + Hydrogen sulfide <=> L-Cysteine + H2O (R00891, EC 4.2.1.22). Catalysed by cystathionine beta-synthase: F7P10_30090.
L-Serine <=> L-Cystathionine. L-Serine + L-Homocysteine <=> L-Cystathionine + H2O (R01290, EC 4.2.1.22). Catalysed by cystathionine beta-synthase: F7P10_30090.
L-Cystathionine <=> L-Cysteine. L-Cystathionine + H2O <=> L-Cysteine + Ammonia + 2-Oxobutanoate (R01001, EC 4.4.1.1). Catalysed by cystathionine gamma-lyase: F7P10_03875.
2-(2'-Methylthio)ethylmalic acid <=> 3-(2'-Methylthio)ethylmalic acid (R08620, EC 4.2.1.170). Catalysed by 3-isopropylmalate/(R)-2-methylmalate dehydratase large subunit: leuC.
2-Oxo-5-methylthiopentanoic acid <=> Homomethionine. 2-Oxo-5-methylthiopentanoic acid + L-Amino acid <=> Homomethionine + 2-Oxo acid (R08622, EC 2.6.1.-). Catalysed by branched-chain amino acid aminotransferase: F7P10_03045, F7P10_33225.
L-Homocysteine <=> L-Methionine. 5-Methyltetrahydropteroyltri-L-glutamate + L-Homocysteine <=> Tetrahydropteroyltri-L-glutamate + L-Methionine (R04405, EC 2.1.1.14). Catalysed by 5-methyltetrahydropteroyltriglutamate--homocysteine methyltransferase: metE (F7P10_09680).
D-Glycerate <=> 2-Phospho-D-glycerate. D-Glycerate + ATP <=> 2-Phospho-D-glycerate + ADP (R08572, EC 2.7.1.165). Catalysed by glycerate 2-kinase: F7P10_36005, F7P10_41890.
2-Phospho-D-glycerate <=> Phosphoenolpyruvate. 2-Phospho-D-glycerate <=> Phosphoenolpyruvate + H2O (R00658, EC 4.2.1.11). Catalysed by enolase 1/2/3: F7P10_16060, F7P10_30030.
2-Phospho-D-glycerate <=> 3-Phospho-D-glycerate (R01518, EC 5.4.2.11). Catalysed by 2,3-bisphosphoglycerate-dependent phosphoglycerate mutase: F7P10_13500; 2,3-bisphosphoglycerate-dependent phosphoglycerate mutase: F7P10_07555.
Ammonia <=> Carbamoyl phosphate. ATP + Ammonia + HCO3- <=> ADP + Carbamoyl phosphate + H2O (R00150, EC 2.7.2.2). Catalysed by carbamate kinase: arcC (F7P10_01155).
Ammonia <=> L-Glutamine. L-Glutamine + H2O <=> L-Glutamate + Ammonia (R00256, EC 3.5.1.2, 6.3.5.5). Catalysed by carbamoyl-phosphate synthase large subunit: carB; carbamoyl-phosphate synthase small subunit: carA; phosphoribosylformylglycinamidine synthase subunit PurQ / glutaminase: purQ (F7P10_22960).
Acarbose <=> Acarbose 7IV-phosphate. ATP + Acarbose <=> ADP + Acarbose 7IV-phosphate (R11184, EC 2.7.1.187). Catalysed by acarbose 7IV-phosphotransferase: F7P10_40580.
L-Proline <=> (S)-1-Pyrroline-5-carboxylate. L-Proline + NAD+ <=> (S)-1-Pyrroline-5-carboxylate + NADH + H+ (R01248, EC 1.5.1.2). Catalysed by pyrroline-5-carboxylate reductase: proC (F7P10_24165).
L-Proline <=> (S)-1-Pyrroline-5-carboxylate. L-Proline + NADP+ <=> (S)-1-Pyrroline-5-carboxylate + NADPH + H+ (R01251, EC 1.5.1.2). Catalysed by pyrroline-5-carboxylate reductase: proC.
L-Proline <=> (S)-1-Pyrroline-5-carboxylate. L-Proline + Quinone <=> (S)-1-Pyrroline-5-carboxylate + Hydroquinone (R01253, EC 1.5.5.2). Catalysed by proline dehydrogenase: F7P10_24160, F7P10_31930.
ATP + Glycerol <=> ADP + sn-Glycerol 3-phosphate (R00847, EC 2.7.1.30). Catalysed by glycerol kinase: F7P10_33565, glpK (F7P10_39320), glpK (F7P10_39335), glpK (F7P10_41290).
Links sn-Glycerol 3-phosphate and Glycerol. sn-Glycerol 3-phosphate + H2O <=> Glycerol + Orthophosphate (R00841, EC 3.1.3.21). Catalysed by glycerol-1-phosphatase: F7P10_01685.
